Cardiolipin Biosynthesis CL(18:1(9Z)/14:0/22:6(4Z,7Z,10Z,13Z,16Z,19Z)/20:4(5Z,8Z,11Z,14Z)) (SMP0214034)

Organism: Homo sapiens
Category: Metabolite Pathway / Metabolic

Description
Cardiolipin (CL) is an important component of the inner mitochondrial membrane where it constitutes about 20% of the total lipid composition. It is essential for the optimal function of numerous enzymes that are involved in mitochondrial energy metabolism (Wikipedia). Cardiolipin biosynthesis occurs mainly in the mitochondria, but there also exists an alternative synthesis route for CDP-diacylglycerol that takes place in the endoplasmic reticulum. This second route may supplement this pathway. All membrane-localized enzymes are coloured dark green in the image. First, dihydroxyacetone phosphate (or glycerone phosphate) from glycolysis is used by the cytosolic enzyme glycerol-3-phosphate dehydrogenase [NAD(+)] to synthesize sn-glycerol 3-phosphate. Second, the mitochondrial outer membrane enzyme glycerol-3-phosphate acyltransferase esterifies an acyl-group to the sn-1 position of sn-glycerol 3-phosphate to form 1-acyl-sn-glycerol 3-phosphate (lysophosphatidic acid or LPA). Third, the enzyme 1-acyl-sn-glycerol-3-phosphate acyltransferase converts LPA into phosphatidic acid (PA or 1,2-diacyl-sn-glycerol 3-phosphate) by esterifying an acyl-group to the sn-2 position of the glycerol backbone. PA is then transferred to the inner mitochondrial membrane to continue cardiolipin synthesis. Fourth, magnesium-dependent phosphatidate cytidylyltransferase catalyzes the conversion of PA into CDP-diacylglycerol. Fifth, CDP-diacylglycerol--glycerol-3-phosphate 3-phosphatidyltransferase synthesizes phosphatidylglycerophosphate (PGP). Sixth, phosphatidylglycerophosphatase and protein-tyrosine phosphatase dephosphorylates PGP to form phosphatidylglycerol (PG). Last, cardiolipin synthase catalyzes the synthesis of cardiolipin by transferring a phosphatidyl group from a second CDP-diacylglycerol to PG. It requires a divalent metal cation cofactor.

Proteins
Glycerol-3-phosphate dehydrogenase [NAD(+)], cytoplasmic (GPD1, P21695); 1-Acyl-sn-glycerol-3-phosphate acyltransferase epsilon (AGPAT5, Q9NUQ2); Phosphatidate cytidylyltransferase 2 (CDS2, O95674); CDP-diacylglycerol--glycerol-3-phosphate 3-phosphatidyltransferase, mitochondrial (PGS1, Q32NB8); Phosphatidylglycerophosphatase and protein-tyrosine phosphatase 1 (PTPMT1, Q8WUK0); Cardiolipin synthase (CRLS1, Q9UJA2); Glycerol-3-phosphate acyltransferase

Genes in the diagram
GPAM

Metabolites
CDP-DG(18:1(9Z)/14:0); CDP-DG(22:6(4Z,7Z,10Z,13Z,16Z,19Z)/20:4(5Z,8Z,11Z,14Z)); Coenzyme A; Cytidine monophosphate; Cytidine triphosphate; Dihydroxyacetone phosphate; Glycerol 3-phosphate; Hydrogen Ion; LysoPA(18:1(9Z)/0:0); NAD; NADH; Oleoyl-CoA; PA(18:1(9Z)/14:0); PG(16:0/16:0); PGP(18:1(9Z)/14:0); Phosphate; Pyrophosphate; Tetradecanoyl-CoA ; Water

Reactions among these elements
1. Dihydroxyacetone phosphate + NADH => Glycerol 3-phosphate + NAD; catalysed by Glycerol-3-phosphate dehydrogenase [NAD(+)], cytoplasmic (GPD1)
2. Oleoyl-CoA + Glycerol 3-phosphate => Coenzyme A + LysoPA(18:1(9Z)/0:0); catalysed by Glycerol-3-phosphate acyltransferase (GPAM), glycerol-3-phosphate acyltransferase

References
PMID 16678169, PMID 21173190, PMID 22409430, PMID 16460752, PMID 24549054, PMID 7772607, PMID 14702039, PMID 17974005